Polyketide sugar unit biosynthesis in Atopobium parvulum (strain ATCC 33793 / DSM 20469 / JCM 10300 / VPI 0546)
Subsystem of Path2Models BMID000000140485, a genome-scale metabolic model of Atopobium parvulum (strain ATCC 33793 / DSM 20469 / JCM 10300 / VPI 0546). It holds 4 reactions and 8 genes.
The model assigns no subsystems; reactions are grouped by the KEGG pathway of their KEGG reaction, so a group may be only a fragment of its pathway. Arrows are two-way because the pipeline did not curate directions.

- H(+) + dTDP-4-dehydro-6-deoxy-L-mannose(2-) + NADPH <=> NADP(+) + dTDP-6-deoxy-beta-L-mannose in the intracellular. dTDP-6-deoxy-L-talose:NADP+ 4-oxidoreductase (EC 1.1.1.133, 1.1.1.134), encoded by rfbD or MetaCyc_GH57_1040_MONOMER.
- dTDP-4-dehydro-6-deoxy-L-mannose(2-) <=> dTDP-4-dehydro-6-deoxy-alpha-D-glucose in the intracellular. dTDP-4-dehydro-6-deoxy-D-glucose 3,5-epimerase (EC 5.1.3.13), encoded by rfbC or MetaCyc_GH57_1030_MONOMER.
- H2O + dTDP-4-dehydro-6-deoxy-alpha-D-glucose <=> dTDP-alpha-D-glucose in the intracellular. dTDPglucose 4,6-hydro-lyase (EC 4.2.1.46), encoded by rfbB or MetaCyc_GH57_1039_MONOMER.
- H(+) + diphosphate(3-) + dTDP-alpha-D-glucose <=> H(+) + dTTP(3-) + alpha-D-glucose 1-phosphate(2-) in the intracellular. dTTP:alpha-D-glucose-1-phosphate thymidylyltransferase (EC 2.7.7.24, 2.7.7.33), encoded by rfbA or MetaCyc_GH57_1041_MONOMER.

Genes: rfbD, MetaCyc_GH57_1040_MONOMER, rfbC, MetaCyc_GH57_1030_MONOMER, rfbB, MetaCyc_GH57_1039_MONOMER, rfbA, MetaCyc_GH57_1041_MONOMER